Gut microbiome atlas model msp_0276, a genome-scale metabolic model of Flavonifractor sp. An10 (metagenomic species pangenome msp_0276): subsystems with one or two reactions
The model file names no subsystems; reactions are grouped by the subsystem or pathway that their identifiers have in BiGG, VMH, KEGG or MetaCyc, so a group may be only a fragment of its pathway.

(aminomethyl)phosphonate degradation
1. Pyrophosphate phosphohydrolase (rxn00001), EC 3.6.1.1
   H2O + PPi → 2 Phosphate + 2 H+  (cytosol)

pyruvate fermentation to acetate and lactate I
1. pyruvate:NAD+ 2-oxidoreductase (CoA-acetylating) (rxn00154), EC 1.2.4.1, 1.8.1.4, 2.3.1.12, 1.2.1.51
   NAD + CoA + Pyruvate → NADH + CO2 + Acetyl-CoA  (cytosol)

superoxide radicals degradation
1. Superoxide:superoxide oxidoreductase (rxn00206), EC 1.15.1.1
   2 O2- → O2 + H2O2  (cytosol)

Pentose and glucuronate interconversions
1. UTP:alpha-D-glucose-1-phosphate uridylyltransferase (rxn00213), EC 2.7.7.9
   UTP + Glucose-1-phosphate ⇌ PPi + UDP-glucose  (cytosol)
2. 2-Dehydro-3-deoxy-D-gluconate:NAD+ 5-oxidoreductase (rxn01124), EC 1.1.1.125, 1.1.1.127
   NADH + H+ + 2,5-Diketo-3-deoxy-D-gluconate → NAD + 2-keto-3-deoxygluconate  (cytosol)

Synthesis and degradation of ketone bodies
1. (S)-3-Hydroxy-3-methylglutaryl-CoA acetoacetate-lyase (rxn00991), EC 4.1.3.4
   HMG-CoA ⇌ Acetyl-CoA + Acetoacetate  (cytosol)
2. Succinyl-CoA:3-oxo-acid CoA-transferase (rxn00290), EC 2.8.3.5
   Succinyl-CoA + Acetoacetate ⇌ Succinate + Acetoacetyl-CoA  (cytosol)

S-methyl-5-thio-alpha-D-ribose 1-phosphate degradation II
1. O-Acetyl-L-homoserine acetate-lyase (adding methanethiol) (rxn00453), EC 2.5.1.49, 4.2.99.10
   MTTL + O-Acetyl-L-homoserine → Acetate + L-Methionine + H+  (cytosol)

beta-Alanine metabolism
1. Propanoyl-CoA:(acceptor) 2,3-oxidoreductase (rxn00673), EC 1.3.99.3
   Acrylyl-CoA + FADH2 → FAD + Propionyl-CoA  (cytosol)

Biotin metabolism
1. Biotin:CoA ligase (AMP-forming) (rxn00792), EC 6.2.1.11, 6.3.4.9, 6.3.4.10, 6.3.4.11, 6.3.4.15
   PPi + Biotinyl-5-AMP → ATP + H+ + BIOT  (cytosol)
2. Biotinyl-5'-AMP:apo-[carboxylase] ligase (AMP-forming) (rxn06864), EC 6.3.4.9, 6.3.4.10, 6.3.4.11, 6.3.4.15
   Biotinyl-5-AMP + Apo-[carboxylase] → AMP + Holo-[carboxylase]  (cytosol)

Inositol phosphate metabolism
1. myo-Inositol 1-phosphate phosphahydrolase (rxn00881), EC 3.1.3.25
   H2O + Inositol 1-phosphate → Phosphate + H+ + L-Inositol  (cytosol)
2. myo-Inositol 4-phosphate phosphahydrolase (rxn00882), EC 3.1.3.25
   H2O + Inositol 4-phosphate → Phosphate + H+ + L-Inositol  (cytosol)

L-idonate degradation
1. D-Gluconate:NAD+ 5-oxidoreductase (rxn01276), EC 1.1.1.69
   NADH + H+ + 5-Dehydrogluconate → NAD + GLCN  (cytosol)
2. D-Gluconate:NADP+ 5-oxidoreductase (rxn01278), EC 1.1.1.69
   NADPH + H+ + 5-Dehydrogluconate → NADP + GLCN  (cytosol)

sedoheptulose bisphosphate bypass
1. ATP:Sedoheptulose 7-phosphate 1-phosphotransferase (rxn01343), EC 2.7.1.11
   ATP + Sedoheptulose7-phosphate → ADP + Sedoheptulose 1,7-bisphosphate  (cytosol)

L-lysine biosynthesis I
1. L-Aspartate-4-semialdehyde hydro-lyase (adding pyruvate and (rxn01644), EC 4.2.1.52
   Pyruvate + L-Aspartate4-semialdehyde → 2 H2O + H+ + Dihydrodipicolinate  (cytosol)

L-carnitine degradation II
1. Carnitine:NAD+ 3-oxidoreductase (rxn01725), EC 1.1.1.108
   NAD + Carnitine ⇌ NADH + H+ + 3-Dehydrocarnitine  (cytosol)

D-Glutamine and D-glutamate metabolism
1. UDP-N-acetylmuramate:L-alanine ligase (ADP-forming) (rxn02286), EC 6.3.2.8
   ATP + L-Alanine + UDP-MurNAc → ADP + Phosphate + H+ + UDP-N-acetylmuramoyl-L-alanine  (cytosol)
2. UDP-N-acetylmuramoyl-L-alanine:D-glutamate ligase(ADP-forming) (rxn02008), EC 6.3.2.9
   ATP + D-Glutamate + UDP-N-acetylmuramoyl-L-alanine → ADP + Phosphate + H+ + UDP-N-acetylmuramoyl-L-alanyl-D-glutamate  (cytosol)

L-cysteine degradation III
1. 3-mercaptopyruvate:cyanide sulfurtransferase (rxn02230), EC 2.8.1.2
   HCN + Mercaptopyruvate ⇌ Pyruvate + H+ + Thiocyanate  (cytosol)

Folate biosynthesis
1. ATP:2-amino-4-hydroxy-6-hydroxymethyl-7,8-dihydropteridine (rxn02503), EC 2.7.6.3
   ATP + 6-hydroxymethyl dihydropterin → AMP + 2-Amino-4-hydroxy-6-hydroxymethyl-7-8-dihydropteridinediphosphate  (cytosol)
2. 2-Amino-4-hydroxy-6-(erythro-1,2,3-trihydroxypropyl) (rxn03167), EC 3.1.3.1
   3 H2O + 7,8-Dihydroneopterin 3'-triphosphate → 3 Phosphate + 3 H+ + Dihydroneopterin  (cytosol)

superpathway of seleno-compound metabolism
1. O3-Acetyl-L-serine acetate-lyase (adding hydrogen sulfide) (rxn02571), EC 2.5.1.47
   O-Acetyl-L-serine + Selenide ⇌ Acetate + H+ + Selenocysteine  (cytosol)

Caprolactam degradation
1. epsilon-Caprolactone lactonohydrolase (rxn02663), EC 3.1.1.17
   H2O + 2-Oxepanone → H+ + 6-Hydroxyhexanoate  (cytosol)

arachidonate metabolites biosynthesis
1. (5-Glutamyl)-peptide:amino-acid 5-glutamyltransferase (rxn02727), EC 2.3.2.2
   H2O + Leukotriene C4 ⇌ L-Glutamate + LTD4  (cytosol)

4-hydroxyphenylacetate degradation
1. 5-Oxopent-3-ene-1,2,5-tricarboxylate carboxy-lyase (rxn02884), EC 4.1.1.68
   H+ + 5-Carboxy-2-oxohept-3-enedioate → CO2 + 2-Oxohept-3-enedioate  (cytosol)

enterobacterial common antigen biosynthesis
1. dTDP-4-amino-4,6-dideoxy-D-galactose:2-oxoglutarate aminotransferase (rxn03066), EC 2.6.1.59, 2.6.1.33
   2-Oxoglutarate + dTDP-4-amino-4,6-dideoxy-D-galactose → L-Glutamate + dTDP-4-oxo-6-deoxy-D-glucose  (cytosol)
2. UDP-N-acetylglucosamine:undecaprenylphosphate N-acetylglucosamine -1-phosphate transferase (rxn08040), EC 2.7.8.33
   UDP-N-acetylglucosamine + Undecaprenylphosphate ⇌ UMP + Undecaprenyl diphospho N-acetyl-glucosamine  (cytosol)

Phenylpropanoid biosynthesis
1. beta-D-Glucosyl-2-coumarinate glucohydrolase (rxn03402), EC 3.2.1.21
   H2O + beta-D-Glucosyl-2-coumarinate → D-Glucose + 2-Coumarinate  (cytosol)

Chlorocyclohexane and chlorobenzene degradation
1. Chloroacetic acid halidohydrolase (rxn03599), EC 3.8.1.2, 3.8.1.3
   H2O + Chloroacetic acid ⇌ H+ + Cl- + Glycolate  (cytosol)

Ethylbenzene degradation
1. rxn03796, EC 2.3.1.16, 2.3.1.-
   CoA + Benzoyl acetyl-CoA → Acetyl-CoA + Benzoyl-CoA  (cytosol)

Styrene degradation
1. AMID5 (rxn03839), EC 3.5.1.4
   H2O + Acrylamide → NH3 + Acrylate  (cytosol)

Atrazine degradation
1. 4-(Ethylamino)-2-hydroxy-6-(isopropylamino)-1,3,5-triazine (rxn03845), EC 3.5.99.3
   Ethylamine + N-Isopropylammelide → H2O + H+ + Hydroxyatrazine  (cytosol)
2. 4-(ethylamino)-2-hydroxy-6-(isopropylamino)-1,3,5-triazine (rxn07177), EC 3.5.99.3
   H2O + 2-Chloro-4-hydroxy-6-amino-1,3,5-triazine ⇌ H+ + Cl- + Ammelide  (cytosol)

poly(ribitol phosphate) wall teichoic acid biosynthesis I (B. subtilis)
1. UDP-N-acetyl-D-mannosamine:N-acetyl-beta-D- (rxn03852), EC 2.4.1.187
   UDP-N-acetyl-D-mannosamine + Undecaprenyl diphospho N-acetyl-glucosamine ⇌ UDP + N-Acetyl-beta-D-mannosaminyl-1,4-N-acetyl-D- glucosaminyldiphosphoundecaprenol  (cytosol)

acetyl-CoA fermentation to butanoate II
1. (S)-3-Hydroxybutanoyl-CoA:NADP+ oxidoreductase (rxn03861), EC 1.1.1.157
   NADPH + H+ + Acetoacetyl-CoA → NADP + 3-Hydroxybutanoyl-CoA  (cytosol)

Aminobenzoate degradation
1. Acylamide aminohydrolase (rxn03869), EC 3.5.1.4
   H2O + Benzamide → NH3 + Benzoate  (cytosol)
2. 3-hydroxy-5-oxohexanoyl-CoA:acetate CoA-transferase (rxn07623), EC 2.8.3.8
   Acetyl-CoA + 3-Hydroxy-5-oxohexanoate ⇌ Acetate + 3-Hydroxy-5-oxohexanoyl-CoA  (cytosol)

Lipopolysaccharide biosynthesis
1. sedoheptulose 7-phosphate isomerase (rxn03917), EC 5.-.-.-
   Sedoheptulose7-phosphate ⇌ D-Glycero-D-manno-heptose7-phosphate  (cytosol)

Butirosin and neomycin biosynthesis
1. FMNH2:NAD+ oxidoreductase (rxn03974), EC 1.5.1.29
   NADH + FMN + H+ → NAD + FMNH2  (cytosol)
2. FMNH2:NADP+ oxidoreductase (rxn03975), EC 1.5.1.29
   NADPH + FMN + H+ → NADP + FMNH2  (cytosol)

Biosynthesis of ansamycins
1. sedoheptulose-7-phosphate:D-glyceraldehyde-3-phosphate (rxn04443), EC 2.2.1.1
   ribose-5-phosphate + Aminofructose 6-phosphate → Sedoheptulose7-phosphate + Iminoerythrose 4-phosphate  (cytosol)

Naphthalene degradation
1. alcohol:NAD+ oxidoreductase (rxn04726), EC 1.1.1.1
   NADH + H+ + 1-Naphthaldehyde → NAD + 1-Naphthalenemethanol  (cytosol)
2. alcohol:NAD+ oxidoreductase (rxn04736), EC 1.1.1.1
   NADH + H+ + 2-Naphthaldehyde → NAD + (2-Naphthyl)methanol  (cytosol)

adenosylcobalamin biosynthesis II (aerobic)
1. S-adenosyl-L-methionine:precorrin-1 C-methyltransferase (rxn05006), EC 2.1.1.107
   S-Adenosyl-homocysteine + H+ + Precorrin 2 → S-Adenosyl-L-methionine + Precorrin 1  (cytosol)
2. S-adenosyl-L-methionine:uroporphyrinogen-III C-methyltransferase (rxn05005), EC 2.1.1.107
   S-Adenosyl-homocysteine + H+ + Precorrin 1 → S-Adenosyl-L-methionine + UroporphyrinogenIII  (cytosol)

glycine betaine biosynthesis IV (from glycine)
1. S-adenosyl-L-methionine:sarcosine N-methyltransferase (rxn05010), EC 2.1.1.156, 2.1.1.157
   S-Adenosyl-L-methionine + Sarcosine → S-Adenosyl-homocysteine + H+ + Dimethylglycine  (cytosol)

kojibiose degradation
1. 2-alpha-D-glucosyl-D-glucose:phosphate beta-D-glucosyltransferase (rxn05025), EC 2.4.1.230
   Phosphate + H+ + 2-alpha-D-Glucosyl-D-glucose ⇌ D-Glucose + beta-D-Glucose 1-phosphate  (cytosol)

oxalate degradation II
1. formyl-CoA:oxalate CoA-transferase (rxn05044), EC 2.8.3.16
   Oxalate + Formyl-CoA ⇌ Formate + Oxalyl-CoA  (cytosol)

Ether lipid metabolism
1. Acetyl-CoA:1-alkyl-sn-glycero-3-phosphate 2-O-acetyltransferase (rxn06664), EC 2.3.1.51
   Acyl-CoA + 1-Alkyl-sn-glycero-3-phosphate → CoA + 2-Acyl-1-alkyl-sn-glycero-3-phosphate  (cytosol)

Glycosphingolipid biosynthesis - ganglio series
1. N-Acetyl-D-galactosaminyl-(N-acetylneuraminyl)-D-galactosyl-D- (rxn06737), EC 3.2.1.52
   H2O + GM2 → N-Acetyl-D-chondrosamine + GM3  (cytosol)

Penicillin and cephalosporin biosynthesis
1. Penicillin hydrolase (rxn07099), EC 3.5.2.6
   H2O + Penam → H+ + Penicilloic acid  (cytosol)

Carotenoid biosynthesis
1. rxn07405, EC 2.4.1.-
   2 UDP-glucose + Zeaxanthin → 2 UDP + Zeaxanthin diglucoside  (cytosol)

UREA CYCLE
1. rxn07456, EC 6.3.5.5
   2 ATP + NH3 + H2CO3 → 2 ADP + Phosphate + H+ + Carbamoylphosphate  (cytosol)

vancomycin resistance I
1. D-Ala-D-Ala dipeptidase (rxn07466), EC 3.4.13.22, 3.4.17.14
   H2O + Ala-Ala ⇌ 2 D-Alanine  (cytosol)

Biosynthesis of unsaturated fatty acids
1. rxn07573, EC 1.1.1.-
   NADPH + H+ + 3-Oxostearoyl-CoA → NADP + 3-Hydroxystearoyl-CoA  (cytosol)

Lipoic acid metabolism
1. ATP:lipoate adenylyltransferase (rxn07584), EC 2.7.7.63
   ATP + H+ + Lipoate ⇌ PPi + Lipoyl-AMP  (cytosol)
2. rxn07585, EC 2.7.7.63
   Lipoyl-AMP + Apoprotein → AMP + H+ + Protein N6-(lipoyl)lysine  (cytosol)

superpathway of cytosolic glycolysis (plants), pyruvate dehydrogenase and TCA cycle
1. 2-Oxogluterate dehydrogenase (rxn08094), EC 1.2.4.2, 1.8.1.4, 2.3.1.61
   NAD + CoA + 2-Oxoglutarate → NADH + CO2 + Succinyl-CoA  (cytosol)

superpathway of fatty acid biosynthesis II (plant)
1. enoyl-[acyl-carrier-protein] reductase (NADH) (n-C16:0) (rxn08392), EC 1.3.1.9
   NADH + H+ + (2E)-Hexadecenoyl-[acp] → NAD + Palmitoyl-ACP  (cytosol)
2. fatty-acyl-ACP hydrolase (rxn08436), EC 3.1.2.14
   H2O + Palmitoyl-ACP → H+ + Palmitate + ACP  (cytosol)

superpathway of branched chain amino acid biosynthesis
1. ketol-acid reductoisomerase (2-Acetolactate) (rxn08764), EC 1.1.1.86
   NADPH + H+ + 2-Aceto-2-hydroxybutanoate → NADP + 2,3-Dihydroxy-3-methylvalerate  (cytosol)

superpathway of phospholipid biosynthesis I (bacteria)
1. stearoyl-glycerol-3-phosphate O-acyltransferase (rxn10204), EC 2.3.1.15
   Glycerol-3-phosphate + strcoa → CoA + 1-octadecanoyl-sn-glycerol 3-phosphate  (cytosol)

fructoselysine and psicoselysine degradation
1. rxn11510, EC 2.7.1.-
   ATP + fructoselysine → ADP + Fructoselysine 6-phosphate  (cytosol)

Arachidonic acid metabolism
1. (5-Glutamyl)-peptide:amino-acid 5-glutamyltransferase (rxn11577), EC 2.3.2.2
   Leukotriene C4 + Amino acid ⇌ LTD4 + 5-L-Glutamyl amino acid  (cytosol)

1,5-anhydrofructose degradation
1. 1,5-anhydro-D-mannitol:NADP+ oxidoreductase (rxn11728), EC 1.1.1.292
   NADPH + H+ + 1,5-Anhydro-D-fructose → NADP + 1,5-Anhydro-D-mannitol  (cytosol)

Retinol metabolism
1. phosphatidylcholine:retinol O-acyltransferase (rxn11897), EC 2.3.1.135
   Retinol + Lecithin ⇌ 3-Lysolecithin + Retinyl ester  (cytosol)
2. phosphatidylcholine:retinol O-acyltransferase (rxn11899), EC 2.3.1.135
   11-cis-Retinol + Palmitoylphosphatidylcholine ⇌ 11-cis-Retinyl palmitate + 3-Lysolecithin  (cytosol)

Phosphonate and phosphinate metabolism
1. acetyl-CoA:demethylphosphinothricin N-acetyltransferase (rxn14043), EC 2.3.1.-, 2.3.1.183
   Acetyl-CoA + Demethylphosphinothricin ⇌ CoA + N-Adpt  (cytosol)

Chloroalkane and chloroalkene degradation
1. trans-3-Chloro-2-propene-1-ol:NAD+ oxidoreductase (rxn14054), EC 1.1.1.1
   NAD + trans-3-Chloro-2-propene-1-ol ⇌ NADH + H+ + 3-Chloroallyl aldehyde  (cytosol)
2. cis-3-Chloro-2-propene-1-ol:NAD+ oxidoreductase (rxn14089), EC 1.1.1.1
   NAD + cis-3-Chloro-2-propene-1-ol ⇌ NADH + H+ + cis-3-Chloroallyl aldehyde  (cytosol)

ketogluconate metabolism
1. 2-dehydro-L-idonate:NADP+ 5-oxidoreductase (rxn14063), EC 1.1.1.274
   NADP + L-Sorbosonate ⇌ NADPH + H+ + 2,5-diketo-D-gluconate  (cytosol)

Limonene and pinene degradation
1. 4-isopropenyl-7-methyloxepan-2-one lactonohydrolase (rxn14136), EC 3.1.1.83
   H2O + (4S,7R)-4-Isopropenyl-7-methyl-2-oxo-oxepanone → (3S)-6-Hydroxy-3-isopropenyl-heptanoate  (cytosol)

ATP biosynthesis
1. ATP synthase (four protons for one ATP) (periplasm) (rxn08173), EC 3.6.3.14, 7.1.2.2
   ADP [cytosol] + Phosphate [cytosol] + 4 H+ [extracellularC] → H2O [cytosol] + ATP [cytosol] + 3 H+ [cytosol]

L-leucine degradation I
1. 4-Methyl-2-oxopentanoate:NAD+ oxidoreductase (rxn01207_1), EC 1.2.1.25
   ADP + Phosphate + Isovaleryl-CoA → ATP + CoA + Isovaleric acid  (cytosol)